1316412.3 (emmamglass/PATHGENN): Glucosinolate biosynthesis
Organism: Streptococcus sp. HSISS3
6 reactions and 1 gene.
The model file names no subsystems; reactions are grouped by the subsystem or pathway that their identifiers have in BiGG, VMH, KEGG or MetaCyc, so a group may be only a fragment of its pathway.
Gene identifiers with a prefix, such as ste:STER_1168, appear to be sequence matches in KEGG and can belong to other species.

1. 2-(2'-methylthio)ethylmalate hydroxymutase (rxn13975_c), EC 5.4.4.-
   2-(2'-Methylthio)ethylmalate <-> 3-(2'-Methylthio)ethylmalate  (cytosol)
   Genes: ste:STER_1168

2. 2-(3'-methylthio)heptylmalate hydroxymutase (rxn14156_c), EC 5.4.4.-
   2-(7'-Methylthio)heptylmalate <-> 3-(7'-Methylthio)heptylmalate  (cytosol)
   Genes: ste:STER_1168

3. 2-(3'-methylthio)butylmalate hydroxymutase (rxn14059_c), EC 5.4.4.-
   2-(4'-Methylthio)butylmalate <-> 3-(4'-Methylthio)butylmalate  (cytosol)
   Genes: ste:STER_1168

4. 2-(3'-methylthio)pentylmalate hydroxymutase (rxn14278_c), EC 5.4.4.-
   2-(5'-Methylthio)pentylmalate <-> 3-(5'-Methylthio)pentylmalate  (cytosol)
   Genes: ste:STER_1168

5. 2-(3'-methylthio)hexylmalate hydroxymutase (rxn13995_c), EC 5.4.4.-
   2-(6'-Methylthio)hexylmalate <-> 3-(6'-Methylthio)hexylmalate  (cytosol)
   Genes: ste:STER_1168

6. 2-(3'-methylthio)propylmalate hydroxymutase (rxn14248_c), EC 5.4.4.-
   2-(3'-Methylthio)propylmalate <-> 3-(3'-Methylthio)propylmalate  (cytosol)
   Genes: ste:STER_1168